Pathway: Biotin metabolism - Helicobacter cinaedi CCUG 18818 = ATCC BAA-847
KEGG pathway hcb00780
Organism: Helicobacter cinaedi CCUG 18818 = ATCC BAA-847 (Prokaryotes > Bacteria > Campylobacterota > Helicobacter)
Projected from a reference pathway through KEGG orthologs, so not all of it need apply to this organism.
Class: Metabolism > Metabolism of cofactors and vitamins

Pimeloyl-ACP biosynthesis, BioC-BioH pathway, malonyl-ACP => pimeloyl-ACP (module M00572, complete in this genome):
1) Malonyl-[acyl-carrier protein] => Malonyl-[acp] methyl ester. S-Adenosyl-L-methionine + Malonyl-[acyl-carrier protein] <=> S-Adenosyl-L-homocysteine + Malonyl-[acp] methyl ester (R09543, EC 2.1.1.197). Catalysed by malonyl-CoA O-methyltransferase: HCBAA847_2298.
2) Malonyl-[acp] methyl ester => 3-Ketoglutaryl-[acp] methyl ester. Malonyl-[acp] methyl ester + Malonyl-[acyl-carrier protein] <=> 3-Ketoglutaryl-[acp] methyl ester + CO2 + Acyl-carrier protein (R10115, EC 2.3.1.179). Catalysed by 3-oxoacyl-[acyl-carrier-protein] synthase II: fabF (HCBAA847_0456).
3) 3-Ketoglutaryl-[acp] methyl ester => 3-Hydroxyglutaryl-[acp] methyl ester. 3-Ketoglutaryl-[acp] methyl ester + NADPH + H+ <=> 3-Hydroxyglutaryl-[acp] methyl ester + NADP+ (R10116, EC 1.1.1.100). Catalysed by 3-oxoacyl-[acyl-carrier protein] reductase: HCBAA847_0016, fabG (HCBAA847_0458), HCBAA847_0835.
4) 3-Hydroxyglutaryl-[acp] methyl ester => Enoylglutaryl-[acp] methyl ester. 3-Hydroxyglutaryl-[acp] methyl ester <=> Enoylglutaryl-[acp] methyl ester + H2O (R10117, EC 4.2.1.59). Catalysed by 3-hydroxyacyl-[acyl-carrier-protein] dehydratase: fabZ (HCBAA847_0012), HCBAA847_0013, fabZ (HCBAA847_2329).
5) Enoylglutaryl-[acp] methyl ester => Glutaryl-[acp] methyl ester. Enoylglutaryl-[acp] methyl ester + NADPH + H+ <=> Glutaryl-[acp] methyl ester + NADP+ (R10118, EC 1.3.1.10). Catalysed by enoyl-[acyl-carrier protein] reductase I: HCBAA847_2187.
6) Glutaryl-[acp] methyl ester => 3-Ketopimeloyl-[acp] methyl ester. Glutaryl-[acp] methyl ester + Malonyl-[acyl-carrier protein] <=> 3-Ketopimeloyl-[acp] methyl ester + CO2 + Acyl-carrier protein (R10119, EC 2.3.1.179). Catalysed by 3-oxoacyl-[acyl-carrier-protein] synthase II: fabF.
7) 3-Ketopimeloyl-[acp] methyl ester => 3-Hydroxypimeloyl-[acp] methyl ester. 3-Ketopimeloyl-[acp] methyl ester + NADPH + H+ <=> 3-Hydroxypimeloyl-[acp] methyl ester + NADP+ (R10120, EC 1.1.1.100). Catalysed by 3-oxoacyl-[acyl-carrier protein] reductase: HCBAA847_0016, fabG, HCBAA847_0835.
8) 3-Hydroxypimeloyl-[acp] methyl ester => Enoylpimeloyl-[acp] methyl ester. 3-Hydroxypimeloyl-[acp] methyl ester <=> Enoylpimeloyl-[acp] methyl ester + H2O (R10121, EC 4.2.1.59). Catalysed by 3-hydroxyacyl-[acyl-carrier-protein] dehydratase: fabZ, HCBAA847_0013.
9) Enoylpimeloyl-[acp] methyl ester => Pimeloyl-[acyl-carrier protein] methyl ester. Enoylpimeloyl-[acp] methyl ester + NADPH + H+ <=> Pimeloyl-[acyl-carrier protein] methyl ester + NADP+ (R10122, EC 1.3.1.10). Catalysed by enoyl-[acyl-carrier protein] reductase I: HCBAA847_2187.
10) Pimeloyl-[acyl-carrier protein] methyl ester => Pimeloyl-[acyl-carrier protein]. Pimeloyl-[acyl-carrier protein] methyl ester + H2O <=> Pimeloyl-[acyl-carrier protein] + Methanol (R09725, EC 3.1.1.85). Catalysed by pimeloyl-[acyl-carrier protein] methyl ester esterase: HCBAA847_2297.

Biotin biosynthesis, pimeloyl-ACP/CoA => biotin (module M00123, complete in this genome):
1) Pimeloyl-[acyl-carrier protein] => 8-Amino-7-oxononanoate. Pimeloyl-[acyl-carrier protein] + L-Alanine <=> 8-Amino-7-oxononanoate + Acyl-carrier protein + CO2 (R10124, EC 2.3.1.47). Catalysed by 8-amino-7-oxononanoate synthase: HCBAA847_2296.
2) New starting compound: Pimeloyl-CoA => 8-Amino-7-oxononanoate. Pimeloyl-CoA + L-Alanine <=> 8-Amino-7-oxononanoate + CoA + CO2 (R03210, EC 2.3.1.47). Catalysed by 8-amino-7-oxononanoate synthase: HCBAA847_2296.
3) 8-Amino-7-oxononanoate => 7,8-Diaminononanoate. S-Adenosyl-L-methionine + 8-Amino-7-oxononanoate <=> S-Adenosyl-4-methylthio-2-oxobutanoate + 7,8-Diaminononanoate (R03231, EC 2.6.1.62). Catalysed by adenosylmethionine---8-amino-7-oxononanoate aminotransferase: HCBAA847_2295.
4) 7,8-Diaminononanoate => Dethiobiotin. ATP + 7,8-Diaminononanoate + CO2 <=> ADP + Orthophosphate + Dethiobiotin (R03182, EC 6.3.3.3). Catalysed by dethiobiotin synthetase: HCBAA847_2294.
5) Dethiobiotin => Biotin. Dethiobiotin + Sulfur donor + 2 S-Adenosyl-L-methionine + 2 e- + 2 H+ <=> Biotin + 2 L-Methionine + 2 5'-Deoxyadenosine (R01078, EC 2.8.1.6). Catalysed by biotin synthase: bioB (HCBAA847_1092).

Further reactions:
* 8-Amino-7-(carboxyamino)nonanoate => Dethiobiotin. 8-Amino-7-(carboxyamino)nonanoate + ATP <=> Dethiobiotin + ADP + Orthophosphate (R12934, EC 6.3.3.3). Catalysed by dethiobiotin synthetase: HCBAA847_2294.
* Biotin => Biotinyl-5'-AMP. ATP + Biotin <=> Diphosphate + Biotinyl-5'-AMP (R01074, EC 6.3.4.15). Catalysed by BirA family transcriptional regulator, biotin operon repressor / biotin---[acetyl-CoA-carboxylase] ligase: birA (HCBAA847_1306).
* Biotinyl-5'-AMP => Holo-[carboxylase]. Biotinyl-5'-AMP + Apo-[carboxylase] <=> AMP + Holo-[carboxylase] (R05145, EC 6.3.4.15). Catalysed by BirA family transcriptional regulator, biotin operon repressor / biotin---[acetyl-CoA-carboxylase] ligase: birA.

Modules complete in this genome:
* Biotin biosynthesis, pimeloyl-ACP/CoA => biotin (M00123)
* Pimeloyl-ACP biosynthesis, BioC-BioH pathway, malonyl-ACP => pimeloyl-ACP (M00572)
